One subsystem of AGORA2 Enterococcus faecalis S613, a genome-scale metabolic model of Enterococcus faecalis S613, version 2.01: 7 reactions and 14 genes.

1. (2E,6E)-farnesyl-diphosphate diphosphate-lyase(alpha-farnesene-forming)
   Farnesyl diphosphate <-> alpha-Farnesene + Diphosphate  (cytosol)
   Genes: HMPREF9376_RS17575 or WP_002357582.1

2. Hydroxymethylglutaryl CoA reductase (ir), EC 1.1.1.88
   2 proton + Hydroxymethylglutaryl-CoA + 2 Nicotinamide adenine dinucleotide - reduced -> Coenzyme A + (R)-mevalonate + 2 Nicotinamide adenine dinucleotide  (cytosol)
   Genes: HMPREF9376_RS0103375
   MetaNetX MNXR14942

3. Mevalonate Kinase (ATP) Cytosol
   ATP + (R)-mevalonate -> (R)-5-phosphonatomevalonate(3-) + ADP + proton  (cytosol)
   Genes: (HMPREF9376_RS13990 or WP_002368154.1) or (HMPREF9376_RS08590 or WP_002390906.1)
   MetaNetX MNXR3507

4. Phosphomevalonate Kinase, Cytosol
   (R)-5-phosphonatomevalonate(3-) + ATP -> (R)-5-Diphosphomevalonate + ADP  (cytosol)
   Genes: WP_002355777.1 or HMPREF9376_RS14000
   MetaNetX MNXR69766

5. Diphosphomevalonate Decarboxylase, Cytosol
   (R)-5-Diphosphomevalonate + ATP -> ADP + Carbon dioxide + Isopentenyl diphosphate + hydrogenphosphate  (cytosol)
   Genes: WP_002355778.1 or HMPREF9376_RS13995
   MetaNetX MNXR68753

6. Isopentenyl-Diphosphate D-Isomerase, EC 5.3.3.2
   Isopentenyl diphosphate <-> Dimethylallyl diphosphate  (cytosol)
   Genes: HMPREF9376_RS14005
   Rhea 23287; KEGG R01123; MetaNetX MNXR100796

7. Hydroxymethylglutaryl CoA synthase, EC 2.3.3.10
   Coenzyme A + proton + Hydroxymethylglutaryl-CoA <-> Acetoacetyl-CoA + Acetyl-CoA + Water  (cytosol)
   Genes: HMPREF9376_RS09505 or WP_002357756.1
   MetaNetX MNXR100660

Subsystem: Squalene and cholesterol synthesis